Path2Models BMID000000142408: Fatty acid biosynthesis
Organism: Staphylococcus aureus (strain JKD6159)
43 reactions and 14 genes.
The model assigns no subsystems; reactions are grouped by the KEGG pathway of their KEGG reaction, so a group may be only a fragment of its pathway. Arrows are two-way because the pipeline did not curate directions.

1. R07765, EC 1.3.1.93
   H(+) + NADH(2-) + (2E)-Octadecenoyl-[acp] <=> Octadecanoyl-[acyl-carrier protein] + NAD(+)  (intracellular)
   Genes: SAA6159_00867

2. Hexadecanoyl-[acyl-carrier protein]:malonyl-CoA C-acyltransferase(decarboxylating, oxoacyl- and enoyl-reducing), EC 1.3.1.9, 2.3.1.86
   H(+) + NADH(2-) + trans-Hexadec-2-enoyl-[acp] <=> NAD(+) + palmitoyl-[acyl-carrier protein]  (intracellular)
   Genes: SAA6159_00867

3. R07762, EC 2.3.1.179, 2.3.1.199, 2.3.1.41
   CO(2) + 3-Oxostearoyl-[acp] + holo-[acyl-carrier protein] <=> carboxyacetyl-[acyl-carrier protein] + palmitoyl-[acyl-carrier protein]  (intracellular)
   Genes: SAA6159_00840

4. Hexadecanoyl-[acyl-carrier protein:malonyl-CoA C-acyltransferase(decarboxylating, oxoacyl- and enoyl-reducing and thioester-hydrolysing), EC 1.3.1.10, 2.3.1.85
   H(+) + trans-Hexadec-2-enoyl-[acp] + NADPH <=> NADP(+) + palmitoyl-[acyl-carrier protein]  (intracellular)
   Genes: SAA6159_00867

5. R07763, EC 1.1.1.100
   H(+) + 3-Oxostearoyl-[acp] + NADPH <=> 3-Hydroxyoctadecanoyl-[acp] + NADP(+)  (intracellular)
   Genes: SAA6159_01084 or SAA6159_01135

6. R07764, EC 4.2.1.134
   H2O + (2E)-Octadecenoyl-[acp] <=> 3-Hydroxyoctadecanoyl-[acp]  (intracellular)
   Genes: SAA6159_02012

7. (3R)-3-Hydroxypalmitoyl-[acyl-carrier-protein]:NADP+ oxidoreductase, EC 1.1.1.100, 2.3.1.85, 2.3.1.86
   H(+) + 3-oxopalmitoyl-[acyl-carrier protein] + NADPH <=> (3R)-3-Hydroxypalmitoyl-[acyl-carrier protein] + NADP(+)  (intracellular)
   Genes: SAA6159_01084 or SAA6159_01135

8. (3R)-3-Hydroxypalmitoyl-[acyl-carrier-protein] hydro-lyase, EC 2.3.1.85, 2.3.1.86, 4.2.1.59, 4.2.1.61
   H2O + trans-Hexadec-2-enoyl-[acp] <=> (3R)-3-Hydroxypalmitoyl-[acyl-carrier protein]  (intracellular)
   Genes: SAA6159_02012

9. (3R)-3-Hydroxytetradecanoyl-[acyl-carrier-protein]:NADP+ oxidoreductase, EC 1.1.1.100, 2.3.1.85, 2.3.1.86
   H(+) + 3-Oxotetradecanoyl-[acp] + NADPH <=> (3R)-3-Hydroxytetradecanoyl-[acyl-carrier protein] + NADP(+)  (intracellular)
   Genes: SAA6159_01084 or SAA6159_01135

10. (3R)-3-Hydroxypalmitoyl-[acyl-carrier-protein] hydro-lyase, EC 2.3.1.85, 2.3.1.86, 4.2.1.59, 4.2.1.61
   H2O + trans-Tetradec-2-enoyl-[acp] <=> (3R)-3-Hydroxytetradecanoyl-[acyl-carrier protein]  (intracellular)
   Genes: SAA6159_02012

11. (3R)-3-Hydroxydodecanoyl-[acyl-carrier-protein]:NADP+ oxidoreductase, EC 1.1.1.100, 2.3.1.85, 2.3.1.86
   H(+) + 3-Oxododecanoyl-[acp] + NADPH <=> (R)-3-Hydroxydodecanoyl-[acp] + NADP(+)  (intracellular)
   Genes: SAA6159_01084 or SAA6159_01135

12. (3R)-3-Hydroxybutanoyl-[acyl-carrier-protein] hydro-lyase, EC 2.3.1.85, 2.3.1.86, 4.2.1.58, 4.2.1.59, 4.2.1.60, 4.2.1.61
   H2O + trans-Dodec-2-enoyl-[acp] <=> (R)-3-Hydroxydodecanoyl-[acp]  (intracellular)
   Genes: SAA6159_02012

13. (3R)-3-Hydroxydecanoyl-[acyl-carrier-protein]:NADP+ oxidoreductase, EC 1.1.1.100, 2.3.1.85, 2.3.1.86
   H(+) + 3-Oxodecanoyl-[acp] + NADPH <=> (3R)-3-Hydroxydecanoyl-[acyl-carrier protein] + NADP(+)  (intracellular)
   Genes: SAA6159_01084 or SAA6159_01135

14. (3R)-3-Hydroxybutanoyl-[acyl-carrier-protein] hydro-lyase, EC 2.3.1.85, 2.3.1.86, 4.2.1.58, 4.2.1.59, 4.2.1.60, 4.2.1.61
   H2O + trans-Dec-2-enoyl-[acp] <=> (3R)-3-Hydroxydecanoyl-[acyl-carrier protein]  (intracellular)
   Genes: SAA6159_02012

15. (3R)-3-Hydroxyoctanoyl-[acyl-carrier-protein]:NADP+ oxidoreductase, EC 1.1.1.100, 2.3.1.85, 2.3.1.86
   H(+) + 3-Oxooctanoyl-[acp] + NADPH <=> (3R)-3-Hydroxyoctanoyl-[acyl-carrier protein] + NADP(+)  (intracellular)
   Genes: SAA6159_01084 or SAA6159_01135

16. (3R)-3-Hydroxybutanoyl-[acyl-carrier-protein] hydro-lyase, EC 2.3.1.85, 2.3.1.86, 4.2.1.58, 4.2.1.59, 4.2.1.61
   H2O + trans-Oct-2-enoyl-[acp] <=> (3R)-3-Hydroxyoctanoyl-[acyl-carrier protein]  (intracellular)
   Genes: SAA6159_02012

17. (3R)-3-Hydroxyhexanoyl-[acyl-carrier-protein]:NADP+ oxidoreductase, EC 1.1.1.100, 2.3.1.85, 2.3.1.86
   H(+) + 3-Oxohexanoyl-[acp] + NADPH <=> (R)-3-Hydroxyhexanoyl-[acp] + NADP(+)  (intracellular)
   Genes: SAA6159_01084 or SAA6159_01135

18. (3R)-3-Hydroxybutanoyl-[acyl-carrier-protein] hydro-lyase, EC 2.3.1.85, 2.3.1.86, 4.2.1.58, 4.2.1.59
   H2O + trans-Hex-2-enoyl-[acp] <=> (R)-3-Hydroxyhexanoyl-[acp]  (intracellular)
   Genes: SAA6159_02012

19. (3R)-3-Hydroxybutanoyl-[acyl-carrier protein]:NADP+ oxidoreductase, EC 1.1.1.100, 2.3.1.85, 2.3.1.86
   H(+) + acetoacetyl-[acyl-carrier protein] + NADPH <=> NADP(+) + (3R)-3-Hydroxybutanoyl-[acyl-carrier protein]  (intracellular)
   Genes: SAA6159_01084 or SAA6159_01135

20. (3R)-3-Hydroxybutanoyl-[acyl-carrier-protein] hydro-lyase, EC 4.2.1.58, 4.2.1.59
   H2O + But-2-enoyl-[acyl-carrier protein] <=> (3R)-3-Hydroxybutanoyl-[acyl-carrier protein]  (intracellular)
   Genes: SAA6159_02012

21. Tetradecanoyl-[acyl-carrier protein]:malonyl-CoA C-acyltransferase(decarboxylating, oxoacyl- and enoyl-reducing and thioester-hydrolysing), EC 1.3.1.10, 2.3.1.85
   H(+) + trans-Tetradec-2-enoyl-[acp] + NADPH <=> NADP(+) + myristoyl-[acyl-carrier protein]  (intracellular)
   Genes: SAA6159_00867

22. Tetradecanoyl-[acyl-carrier protein]:malonyl-[acyl-carrier-protein] C-acyltransferase (decarboxylating), EC 2.3.1.179, 2.3.1.180, 2.3.1.41, 2.3.1.85, 2.3.1.86
   CO(2) + 3-oxopalmitoyl-[acyl-carrier protein] + holo-[acyl-carrier protein] <=> carboxyacetyl-[acyl-carrier protein] + myristoyl-[acyl-carrier protein]  (intracellular)
   Genes: SAA6159_00840

23. Acyl-[acyl-carrier-protein]:malonyl-[acyl-carrier-protein] C-acyltransferase (decarboxylating), EC 2.3.1.179, 2.3.1.180, 2.3.1.41, 2.3.1.85, 2.3.1.86
   acetyl-[acyl-carrier protein] + carboxyacetyl-[acyl-carrier protein] <=> acetoacetyl-[acyl-carrier protein] + CO(2) + holo-[acyl-carrier protein]  (intracellular)
   Genes: SAA6159_00839 or SAA6159_00840

24. acetyl-CoA:[acyl-carrier-protein] S-acetyltransferase, EC 2.3.1.179, 2.3.1.180, 2.3.1.38, 2.3.1.41, 2.3.1.85, 2.3.1.86
   CoA + acetyl-[acyl-carrier protein] <=> acetyl-CoA(4-) + holo-[acyl-carrier protein]  (intracellular)
   Genes: SAA6159_00839

25. dodecanoyl-[acyl-carrier-protein]:malonyl-[acyl-carrier-protein] C-acyltransferase (decarboxylating), EC 2.3.1.179, 2.3.1.180, 2.3.1.41, 2.3.1.85, 2.3.1.86
   CO(2) + 3-Oxotetradecanoyl-[acp] + holo-[acyl-carrier protein] <=> carboxyacetyl-[acyl-carrier protein] + a dodecanoyl-[acp]  (intracellular)
   Genes: SAA6159_00840

26. Dodecanoyl-[acyl-carrier protein]:malonyl-CoA C-acyltransferase(decarboxylating, oxoacyl- and enoyl-reducing), EC 1.3.1.9, 2.3.1.86
   H(+) + NADH(2-) + trans-Dodec-2-enoyl-[acp] <=> a dodecanoyl-[acp] + NAD(+)  (intracellular)
   Genes: SAA6159_00867

27. Dodecanoyl-[acyl-carrier protein]: malonyl-CoA C-acyltransferase(decarboxylating, oxoacyl- and enoyl-reducing and thioester-hydrolysing), EC 1.3.1.10, 2.3.1.85
   H(+) + trans-Dodec-2-enoyl-[acp] + NADPH <=> NADP(+) + a dodecanoyl-[acp]  (intracellular)
   Genes: SAA6159_00867

28. Decanoyl-[acyl-carrier protein]:malonyl-CoA C-acyltransferase(decarboxylating, oxoacyl- and enoyl-reducing and thioester-hydrolysing), EC 1.3.1.10, 2.3.1.85
   H(+) + trans-Dec-2-enoyl-[acp] + NADPH <=> decanoyl-[acyl-carrier protein] + NADP(+)  (intracellular)
   Genes: SAA6159_00867

29. Decanoyl-[acyl-carrier protein]:malonyl-[acyl-carrier-protein] C-acyltransferase (decarboxylating), EC 2.3.1.179, 2.3.1.180, 2.3.1.41, 2.3.1.85, 2.3.1.86
   CO(2) + 3-Oxododecanoyl-[acp] + holo-[acyl-carrier protein] <=> decanoyl-[acyl-carrier protein] + carboxyacetyl-[acyl-carrier protein]  (intracellular)
   Genes: SAA6159_00840

30. Decanoyl-[acyl-carrier protein]:malonyl-CoA C-acyltransferase(decarboxylating, oxoacyl- and enoyl-reducing), EC 1.3.1.9, 2.3.1.86
   H(+) + NADH(2-) + trans-Dec-2-enoyl-[acp] <=> decanoyl-[acyl-carrier protein] + NAD(+)  (intracellular)
   Genes: SAA6159_00867

31. Tetradecanoyl-[acyl-carrier protein]:malonyl-CoA C-acyltransferase(decarboxylating, oxoacyl- and enoyl-reducing), EC 1.3.1.9, 2.3.1.86
   H(+) + NADH(2-) + trans-Tetradec-2-enoyl-[acp] <=> myristoyl-[acyl-carrier protein] + NAD(+)  (intracellular)
   Genes: SAA6159_00867

32. Octanoyl-[acyl-carrier protein]:malonyl-CoA C-acyltransferase(decarboxylating, oxoacyl- and enoyl-reducing), EC 1.3.1.9, 2.3.1.86
   H(+) + NADH(2-) + trans-Oct-2-enoyl-[acp] <=> NAD(+) + octanoyl-[acyl-carrier protein]  (intracellular)
   Genes: SAA6159_00867

33. Hexanoyl-[acyl-carrier protein]:malonyl-CoA C-acyltransferase(decarboxylating, oxoacyl- and enoyl-reducing), EC 1.3.1.9, 2.3.1.86
   H(+) + NADH(2-) + trans-Hex-2-enoyl-[acp] <=> Hexanoyl-[acp] + NAD(+)  (intracellular)
   Genes: SAA6159_00867

34. hexanoyl-[acyl-carrier protein]:malonyl-[acyl-carrier-protein] C-acyltransferase (decarboxylating), EC 2.3.1.179, 2.3.1.180, 2.3.1.41, 2.3.1.85, 2.3.1.86
   CO(2) + 3-Oxooctanoyl-[acp] + holo-[acyl-carrier protein] <=> carboxyacetyl-[acyl-carrier protein] + Hexanoyl-[acp]  (intracellular)
   Genes: SAA6159_00840

35. Hexanoyl-[acyl-carrier protein]:oxoacyl- and enoyl-reducing and thioester-hydrolysing), EC 1.3.1.10, 2.3.1.85
   H(+) + trans-Hex-2-enoyl-[acp] + NADPH <=> Hexanoyl-[acp] + NADP(+)  (intracellular)
   Genes: SAA6159_00867

36. Octanoyl-[acyl-carrier protein]:malonyl-CoA C-acyltransferase(decarboxylating, oxoacyl- and enoyl-reducing and thioester-hydrolysing), EC 1.3.1.10, 2.3.1.85
   H(+) + trans-Oct-2-enoyl-[acp] + NADPH <=> NADP(+) + octanoyl-[acyl-carrier protein]  (intracellular)
   Genes: SAA6159_00867

37. Butyryl-[acyl-carrier protein]:malonyl-CoA C-acyltransferase(decarboxylating, oxoacyl- and enoyl-reducing and thioester-hydrolysing), EC 1.3.1.10
   H(+) + But-2-enoyl-[acyl-carrier protein] + NADPH <=> Butyryl-[acp] + NADP(+)  (intracellular)
   Genes: SAA6159_00867

38. butyryl-[acyl-carrier protein]:malonyl-[acyl-carrier-protein] C-acyltransferase (decarboxylating), EC 2.3.1.179, 2.3.1.180, 2.3.1.41, 2.3.1.85, 2.3.1.86
   CO(2) + 3-Oxohexanoyl-[acp] + holo-[acyl-carrier protein] <=> carboxyacetyl-[acyl-carrier protein] + Butyryl-[acp]  (intracellular)
   Genes: SAA6159_00840

39. Butyryl-[acyl-carrier protein]:malonyl-CoA C-acyltransferase(decarboxylating, oxoacyl- and enoyl-reducing), EC 1.3.1.9, 2.3.1.86
   H(+) + NADH(2-) + But-2-enoyl-[acyl-carrier protein] <=> Butyryl-[acp] + NAD(+)  (intracellular)
   Genes: SAA6159_00867

40. Octanoyl-[acyl-carrier protein]:malonyl-[acyl-carrier-protein] C-acyltransferase (decarboxylating), EC 2.3.1.179, 2.3.1.180, 2.3.1.41, 2.3.1.85, 2.3.1.86
   CO(2) + 3-Oxodecanoyl-[acp] + holo-[acyl-carrier protein] <=> carboxyacetyl-[acyl-carrier protein] + octanoyl-[acyl-carrier protein]  (intracellular)
   Genes: SAA6159_00840

41. Malonyl-CoA:[acyl-carrier-protein] S-malonyltransferase, EC 2.3.1.0, 2.3.1.39, 2.3.1.85, 2.3.1.86
   CoA + carboxyacetyl-[acyl-carrier protein] <=> malonyl-CoA(5-) + holo-[acyl-carrier protein]  (intracellular)
   Genes: SAA6159_01083

42. Acetyl-CoA:carbon-dioxide ligase (ADP-forming), EC 6.4.1.2
   H(+) + malonyl-CoA(5-) + ADP + phosphate <=> acetyl-CoA(4-) + ATP + bicarbonate  (intracellular)
   Genes: SAA6159_01462 or SAA6159_01463 or SAA6159_01539 or SAA6159_01540 or SAA6159_01623 or SAA6159_01624

43. Palmitate:CoA ligase (AMP-forming), EC 6.2.1.12, 6.2.1.3
   diphosphate(3-) + AMP + palmitoyl-CoA <=> palmitate + CoA + ATP  (intracellular)
   Genes: SAA6159_00208